Tyrosine, Tryptophan, and Phenylalanine Metabolism in an organism or community that the file does not name
Subsystem of iSMUL-20150520-smul33 (euba/BacArena), a genome-scale metabolic model of an organism or community that the file does not name. It holds 14 reactions and 19 genes.

reaction | equation | compartment | EC | gene rule | PMID
TRPS2: tryptophan synthase (indole-salvaging) EC-4.2.1.122 | L-serine + Indole => H2O + L-tryptophan | cytosol | 4.2.1.122, 4.2.1.20 | SMUL_0559 or SMUL_1055 or SMUL_2365 | -
DDPA: 3-deoxy-7-phosphoheptulonate synthase EC-2.5.1.54 | D-erythrose 4-phosphate + H2O + phosphoenolpyruvate => 3-deoxy-D-arabino-heptulosonate-7-phosphate + phosphate | cytosol | 2.5.1.54 | SMUL_1616 | -
DHQS: 3-dehydroquinate synthase EC-4.2.3.4 | 3-deoxy-D-arabino-heptulosonate-7-phosphate => 3-dehydroquinate + phosphate | cytosol | 4.2.3.4 | SMUL_2638 or SMUL_1691 | -
SHKK: shikimate kinase EC-2.7.1.71 | ATP + shikimate => shikimate 3-phosphate + H+ + ADP | cytosol | 2.7.1.71 | SMUL_2451 | -
PSCVT: 3-phosphoshikimate 1-carboxyvinyltransferase EC-2.5.1.19 | shikimate 3-phosphate + phosphoenolpyruvate => phosphate + 5-enolpyruvyl-shikimate 3-phosphate | cytosol | 2.5.1.19 | SMUL_0796 | -
CHORS: chorismate synthase EC-4.2.3.5 | 5-enolpyruvyl-shikimate 3-phosphate => chorismate + phosphate | cytosol | 4.2.3.5 | SMUL_2719 | -
CHORM: Chorismate mutase EC-5.4.99.5 | chorismate => prephenate | cytosol | 5.4.99.5 | SMUL_0309 or SMUL_0294 | -
PPND: prephenate dehydrogenase EC-1.3.1.12 | prephenate + NAD+ => CO2 + 4-hydroxyphenylpyruvate + NADH | cytosol | 1.3.1.12 | SMUL_0309 | -
TYRTA: histidinol-phosphate aminotransferase [EC-2.6.1.57, EC-2.6.1.5] | L-glutamate + 4-hydroxyphenylpyruvate => 2-oxoglutarate + L-tyrosine | cytosol | 2.6.1.1, 2.6.1.5, 2.6.1.57 | SMUL_1319 or SMUL_0295 | -
PHETA1: aspartate transaminase EC-2.6.1.1 | 2-oxoglutarate + L-phenylalanine <=> 2-oxo-3-phenylpropanoate + L-glutamate | cytosol | 2.6.1.1, 2.6.1.5, 2.6.1.57 | SMUL_1319 or SMUL_0229 or SMUL_1648 or SMUL_0295 | -
PPNDH: prephenate dehydratase EC-4.2.1.51 | H+ + prephenate => CO2 + H2O + 2-oxo-3-phenylpropanoate | cytosol | 4.2.1.51, 4.2.1.91 | SMUL_0294 | -
ANS: anthranilate synthase EC-4.1.3.27 | chorismate + L-glutamine => anthranilate + pyruvate + L-glutamate + H+ | cytosol | 4.1.3.27 | SMUL_0750 or SMUL_2338 | -
ANPRT: anthranilate phosphoribosyltransferase EC-2.4.2.18 | anthranilate + 5-phospho-α-D-ribose 1-diphosphate => N-(5-phosphoribosyl)-anthranilate + diphosphate | cytosol | 2.4.2.18 | SMUL_1503 | -
IGPS: indole-3-glycerol-phosphate synthase EC-4.1.1.48 | 1-(o-carboxyphenylamino)-1'-deoxyribulose 5'-phosphate + H+ => (1S,2R)-1-C-(indol-3-yl)glycerol 3-phosphate + H2O + CO2 | cytosol | 4.1.1.48 | SMUL_1628 | -

Genes: SMUL_1503, SMUL_0309, SMUL_0294, SMUL_1319, SMUL_0229, SMUL_1648, SMUL_0295, SMUL_0559, SMUL_1055, SMUL_2365, SMUL_0750, SMUL_2338, SMUL_0796, SMUL_1616, SMUL_2638, SMUL_1691, SMUL_2719, SMUL_2451, SMUL_1628